One subsystem of Model Exported from COBRA Toolbox (emilpaulitz/PCM), a genome-scale metabolic model of an organism or community that the file does not name: 4 reactions and 14 genes.

reaction | equation | compartment | EC | gene rule | PMID
alpha-D-Glucose 6-phosphate ketol-isomerase | alpha-D-Glucose 6-phosphate ⇌ D-Fructose 6-phosphate | chloroplast | 5.3.1.9 | H0E87_004525 | -
Phosphoglucomutase | beta-D-glucose 6-phosphate ⇌ Glucose 1-phosphate | chloroplast | 5.4.2.2 | H0E87_021883 or H0E87_025406 or lcl_JACEGQ020000008.1_prot_KAH8500608.1_1028 or lcl_JACEGQ020000008.1_prot_KAH8500609.1_1029 or lcl_JACEGQ020000010.1_prot_KAH8495999.1_1091 or lcl_JACEGQ020000012.1_prot_KAH8492490.1_157 or lcl_JACEGQ020000015.1_prot_KAH8486384.1_194 | -
alpha-D-glucose 1,6-phosphomutase | 2 H+, proton + Glucose 1-phosphate ⇌ D-Glucose 6-phosphate | chloroplast | 5.4.2.2 | H0E87_021883 or H0E87_025406 or lcl_JACEGQ020000012.1_prot_KAH8492490.1_157 or lcl_JACEGQ020000015.1_prot_KAH8486384.1_194 | -
G1P adenylyltransferase | Adenosine 5-triphosphate + H+, proton + Glucose 1-phosphate → Diphosphate, Pyrophosphate + ADP-Glucose | chloroplast | 2.7.7.27 | (At1g05610 and At1g27680) or (At1g05610 and At2g21590) or (At1g05610 and At4g39210) or (At1g05610 and At5g19220) or (At1g27680 and lcl_JACEGQ020000014.1_prot_KAH8489710.1_1929) or (At2g21590 and lcl_JACEGQ020000014.1_prot_KAH8489710.1_1929) or (At4g39210 and lcl_JACEGQ020000014.1_prot_KAH8489710.1_1929) or (At5g19220 and lcl_JACEGQ020000014.1_prot_KAH8489710.1_1929) | -

Subsystem: MetaCyc:starch biosynthesis